bin99.mdl (vicru93/Community-scale-metabolic-modelling-in-AD): Propanoate metabolism
Organism: an organism or community that the file does not name
6 reactions and 12 genes.
The model file names no subsystems; reactions are grouped by the subsystem or pathway that their identifiers have in BiGG, VMH, KEGG or MetaCyc, so a group may be only a fragment of its pathway.

- Glycerone-phosphate → Phosphate + 2-Oxopropanal in the cytosol. glycerone-phosphate phosphate-lyase (methylglyoxal-forming) (EC 4.2.3.3), encoded by bin99.fa_assembly.RAST.CDS.351 and bin99.fa_assembly.RAST.CDS.351_mRNA. Rhea 17938, 17940; KEGG R01016; MetaNetX MNXR101551.
- CoA + Propionyladenylate → AMP + H+ + Propionyl-CoA in the cytosol. Propionyladenylate:CoA propionyltransferase (EC 6.2.1.1, 6.2.1.17), encoded by bin99.fa_assembly.RAST.CDS.537 and bin99.fa_assembly.RAST.CDS.537_mRNA and bin99.fa_assembly.RAST.CDS.202 and bin99.fa_assembly.RAST.CDS.202_mRNA. KEGG R00926; MetaNetX MNXR138680.
- NADH + H+ + Propanal ⇌ NAD + Optal in the cytosol. Propane-1,3-diol:NAD+ 1-oxidoreductase (EC 1.1.1.1, 1.1.1.202), encoded by bin99.fa_assembly.RAST.CDS.1478 and bin99.fa_assembly.RAST.CDS.1478_mRNA. Rhea 50707; KEGG R02377; MetaNetX MNXR95727.
- Acetate + Acetoacetyl-CoA → Acetyl-CoA + Acetoacetate in the cytosol. Acetoacetyl-CoA:acetate CoA-transferase (EC 2.8.3.-, 2.8.3.8), encoded by bin99.fa_assembly.RAST.CDS.699 and bin99.fa_assembly.RAST.CDS.699_mRNA. Rhea 27809; KEGG R01359; MetaNetX MNXR95193.
- CoA + 2-Oxobutyrate + 2 Oxidizedferredoxin → CO2 + H+ + Propionyl-CoA + 2 Reducedferredoxin in the cytosol. 2-oxobutanoate:ferredoxin 2-oxidoreductase (CoA-propanoylating) (EC 1.2.7.1, 1.2.7.2), encoded by bin99.fa_assembly.RAST.CDS.1847_mRNA and bin99.fa_assembly.RAST.CDS.1847. KEGG R01199; MetaNetX MNXR106860.
- NH3 + 2-Oxobutyrate → 1-Aminocyclopropane-1-carboxylate + H2O in the cytosol. 1-aminocyclopropane-1-carboxylate aminohydrolase (isomerizing) (EC 4.1.99.4, 3.5.99.7), no gene assigned. Rhea 16934, 16936; KEGG R00997; MetaNetX MNXR95217.